Purine metabolism in Methylomicrobium alcaliphilum (strain DSM 19304 / NCIMB 14124 / VKM B-2133 / 20Z)
Subsystem of Path2Models BMID000000140430, a genome-scale metabolic model of Methylomicrobium alcaliphilum (strain DSM 19304 / NCIMB 14124 / VKM B-2133 / 20Z). It holds 85 reactions and 118 genes.
The model assigns no subsystems; reactions are grouped by the KEGG pathway of their KEGG reaction, so a group may be only a fragment of its pathway. Arrows are two-way because the pipeline did not curate directions.

1. ATP:pyruvate 2-O-phosphotransferase, EC 2.7.1.40
   pyruvate + ATP <-> H(+) + ADP + phosphoenolpyruvate  (intracellular)
   Genes: MEALZ_1860 or MEALZ_3080 or MEALZ_0500 or MEALZ_1836 or MetaCyc_GJFB_1877_MONOMER or MetaCyc_GJFB_3098_MONOMER
   KEGG R00200

2. GTP:pyruvate 2-O-phosphotransferase, EC 2.7.1.40
   H(+) + pyruvate + GTP <-> H(+) + GDP(2-) + phosphoenolpyruvate  (intracellular)
   Genes: MEALZ_1860 or MEALZ_3080 or MEALZ_0500
   KEGG R00430

3. 2'-Deoxyguanosine 5'-diphosphate:oxidized-thioredoxin 2'-oxidoreductase, EC 1.17.4.1
   thioredoxin + GDP(2-) <-> thioredoxin disulfide + H2O + dGDP  (intracellular)
   Genes: MEALZ_0302 or MetaCyc_GJFB_304_MONOMER
   KEGG R02019

4. ATP:dGMP phosphotransferase, EC 2.7.4.12, 2.7.4.8
   dGDP + ADP <-> ATP + dGMP(2-)  (intracellular)
   Genes: MEALZ_0371
   KEGG R02090

5. 2'-Deoxyguanosine 5'-monophosphate phosphohydrolase, EC 3.1.3.2, 3.1.3.31, 3.1.3.5, 3.1.3.6, 3.6.1.11
   H2O + dGMP(2-) <-> 2'-deoxyguanosine + phosphate  (intracellular)
   Genes: MEALZ_1469 or MEALZ_2976 or MEALZ_3624
   KEGG R01968

6. ATP:deoxyguanosine 5'-phosphotransferase, EC 2.7.1.113, 2.7.1.74
   H(+) + dGMP(2-) + ADP <-> ATP + 2'-deoxyguanosine  (intracellular)
   Genes: MEALZ_1469 or MEALZ_2976 or MEALZ_3624
   KEGG R01967

7. 2'-Deoxyguanosine 5'-triphosphate diphosphohydrolase, EC 3.5.4.25, 3.6.1.-, 3.6.1.19, 3.6.1.23, 3.6.1.55, 3.6.1.56
   H2O + dGTP(3-) <-> H(+) + diphosphate(3-) + dGMP(2-)  (intracellular)
   Genes: MEALZ_3639
   KEGG R01855

8. 5-phosphoribosylamine:diphosphate phospho-alpha-D-ribosyltransferase (glutamate-amidating), EC 2.4.2.14
   H2O + L-glutamine zwitterion + 5-phosphoribosyl diphosphate <-> diphosphate(3-) + 5-phosphonato-D-ribosylaminium(1-) + L-glutamate  (intracellular)
   Genes: MEALZ_1489 or MetaCyc_GJFB_1503_MONOMER
   KEGG R01072

9. Xanthosine-5'-phosphate:L-glutamine amido-ligase (AMP-forming), EC 6.3.4.1, 6.3.5.2
   H2O + 5'-xanthylate(2-) + ATP + L-glutamine zwitterion <-> 2 H(+) + diphosphate(3-) + GMP(3-) + AMP + L-glutamate  (intracellular)
   Genes: MEALZ_0102 or MetaCyc_GJFB_103_MONOMER
   KEGG R01231

10. 5'-Phosphoribosylformylglycinamide:L-glutamine amido-ligase (ADP-forming), EC 6.3.5.3
   H2O + ATP + L-glutamine zwitterion + N(2)-formyl-N(1)-(5-phospho-D-ribosyl)glycinamide(2-) <-> H(+) + 2-(Formamido)-N1-(5-prime-phosphoribosyl)acetamidine + ADP + L-glutamate + phosphate  (intracellular)
   Genes: MEALZ_1778 or MetaCyc_GJFB_1794_MONOMER
   KEGG R04463

11. 2-(Formamido)-N1-(5-phosphoribosyl)acetamidine cyclo-ligase (ADP-forming), EC 6.3.3.1
   H(+) + ATP + 2-(Formamido)-N1-(5-prime-phosphoribosyl)acetamidine <-> H(+) + 5-amino-1-(5-phosphonato-D-ribosyl)imidazol-3-ium + ADP + phosphate  (intracellular)
   Genes: MEALZ_3417 or MetaCyc_GJFB_3438_MONOMER
   KEGG R04208

12. 5-amino-1-(5-phospho-D-ribosyl)imidazole:carbon-dioxide ligase (ADP-forming), EC 6.3.4.18
   2 H(+) + 5-carboxylatoamino-1-(5-O-phosphonato-D-ribosyl)imidazole(3-) + ADP + phosphate <-> ATP + 5-amino-1-(5-phosphonato-D-ribosyl)imidazol-3-ium + bicarbonate  (intracellular)
   Genes: MEALZ_1365
   KEGG R07404

13. 1-(5-phospho-D-ribosyl)-5-amino-4-imidazolecarboxylate carboxy-lyase, EC 4.1.1.21
   2 H(+) + 5-amino-1-(5-phosphonato-D-ribosyl)imidazole-4-carboxylate <-> CO(2) + 5-amino-1-(5-phosphonato-D-ribosyl)imidazol-3-ium  (intracellular)
   Genes: MetaCyc_GJFB_1378_MONOMER or MetaCyc_GJFB_1379_MONOMER
   KEGG R04209

14. Urea amidohydrolase, EC 3.5.1.5
   2 H(+) + urea + H2O <-> CO(2) + 2 NH4(+)  (intracellular)
   Genes: MEALZ_1770 or MEALZ_1771 or MEALZ_1772 or MetaCyc_GJFB_1786_MONOMER or MetaCyc_GJFB_1787_MONOMER or MetaCyc_GJFB_1788_MONOMER
   KEGG R00131

15. ATP:carbamate phosphotransferase, EC 2.7.2.2
   2 H(+) + carbamoyl phosphate(2-) + ADP <-> CO(2) + NH4(+) + ATP  (intracellular)
   KEGG R00150

16. Adenine aminohydrolase, EC 3.5.4.2
   H(+) + adenine + H2O <-> NH4(+) + hypoxanthine  (intracellular)
   Genes: MEALZ_1438 or MetaCyc_GJFB_1452_MONOMER
   KEGG R01244

17. IMP:diphosphate phospho-D-ribosyltransferase, EC 2.4.2.8
   hypoxanthine + 5-phosphoribosyl diphosphate <-> diphosphate(3-) + IMP(2-)  (intracellular)
   Genes: MEALZ_3519
   KEGG R01132

18. IMP:L-aspartate ligase (GDP-forming), EC 6.3.4.4
   H(+) + IMP(2-) + L-aspartate(1-) + GTP <-> 2 H(+) + GDP(2-) + N(6)-(1,2-dicarboxylatoethyl)-AMP(4-) + phosphate  (intracellular)
   Genes: MEALZ_3058 or MetaCyc_GJFB_3076_MONOMER
   KEGG R01135

19. N6-(1,2-dicarboxyethyl)AMP AMP-lyase (fumarate-forming), EC 4.3.2.2
   AMP + fumarate(2-) <-> N(6)-(1,2-dicarboxylatoethyl)-AMP(4-)  (intracellular)
   Genes: MEALZ_2596 or MetaCyc_GJFB_2608_MONOMER
   KEGG R01083

20. ATP:GMP phosphotransferase, EC 2.7.4.8
   H(+) + GMP(3-) + ATP <-> GDP(2-) + ADP  (intracellular)
   Genes: MEALZ_0371 or MetaCyc_GJFB_375_MONOMER
   KEGG R00332

21. polyribonucleotide:phosphate guanylyltransferase, EC 2.7.7.8
   A 3'-phosphopolynucleotide + phosphate <-> GDP(2-) + A 3'-phosphopolynucleotide  (intracellular)
   Genes: MEALZ_0937
   KEGG R00439

22. polyribonucleotide:phosphate adenylyltransferase, EC 2.7.7.8
   A 3'-phosphopolynucleotide + phosphate <-> A 3'-phosphopolynucleotide + ADP  (intracellular)
   Genes: MEALZ_0937
   KEGG R00437

23. ATP:polynucleotide adenylyltransferase, EC 2.7.7.19, 2.7.7.48, 2.7.7.6
   ATP + A 3'-phosphopolynucleotide <-> diphosphate(3-) + A 3'-phosphopolynucleotide  (intracellular)
   Genes: MEALZ_3328 or MEALZ_3359 or MEALZ_3360 or MEALZ_3550
   KEGG R00435

24. GTP:RNA guanylyltransferase (DNA-directed), EC 2.7.7.48, 2.7.7.6
   A 3'-phosphopolynucleotide + GTP <-> diphosphate(3-) + A 3'-phosphopolynucleotide  (intracellular)
   Genes: MEALZ_3328 or MEALZ_3359 or MEALZ_3360 or MEALZ_3550
   KEGG R00441

25. ATP diphosphate-lyase (cyclizing; 3',5'-cyclic-AMP-forming), EC 4.6.1.1
   ATP <-> diphosphate(3-) + 3',5'-cyclic AMP(1-)  (intracellular)
   Genes: MEALZ_0047 or MEALZ_3076 or MetaCyc_GJFB_47_MONOMER or MetaCyc_GJFB_3094_MONOMER or MetaCyc_GJFB_3341_MONOMER
   KEGG R00089

26. Deoxyadenosine 5'-triphosphate:DNA deoxynucleotidyltransferase (DNA-directed), EC 2.7.7.7
   diphosphate(3-) + DNA <-> dATP + DNA  (intracellular)
   Genes: MEALZ_0002 or MEALZ_0386 or MEALZ_0676 or MEALZ_2021 or MEALZ_2406 or MEALZ_3032 or MEALZ_3120 or MEALZ_3403
   KEGG R00375

27. ATP:dADP phosphotransferase, EC 2.7.4.6
   ATP + dADP <-> dATP + ADP  (intracellular)
   Genes: MEALZ_0500 or MEALZ_1860 or MEALZ_3080 or MetaCyc_GJFB_504_MONOMER
   KEGG R01137

28. dATP:pyruvate 2-O-phosphotransferase, EC 2.7.1.40
   pyruvate + dATP <-> H(+) + dADP + phosphoenolpyruvate  (intracellular)
   Genes: MEALZ_1860 or MEALZ_3080 or MEALZ_0500
   KEGG R01138

29. 2'-Deoxyadenosine 5'-diphosphate:oxidized-thioredoxin 2'-oxidoreductase, EC 1.17.4.1
   thioredoxin + ADP <-> thioredoxin disulfide + H2O + dADP  (intracellular)
   Genes: MEALZ_0302 or MetaCyc_GJFB_304_MONOMER
   KEGG R02017

30. ATP:dAMP phosphotransferase, EC 2.7.4.11, 2.7.4.3
   dADP + ADP <-> ATP + dAMP  (intracellular)
   Genes: MEALZ_3530
   KEGG R01547

31. 2'-Deoxyadenosine 5'-monophosphate phosphohydrolase, EC 3.1.3.5
   H2O + dAMP <-> 2'-deoxyadenosine + phosphate  (intracellular)
   Genes: MEALZ_1469 or MEALZ_2976 or MEALZ_3624
   KEGG R02088

32. ATP:deoxyadenosine 5'-phosphotransferase, EC 2.7.1.74, 2.7.1.76
   H(+) + dAMP + ADP <-> ATP + 2'-deoxyadenosine  (intracellular)
   Genes: MEALZ_1469 or MEALZ_2976 or MEALZ_3624
   KEGG R02089

33. dGTP:pyruvate 2-O-phosphotransferase, EC 2.7.1.40
   pyruvate + dGTP(3-) <-> H(+) + dGDP + phosphoenolpyruvate  (intracellular)
   Genes: MEALZ_1860 or MEALZ_3080 or MEALZ_0500
   KEGG R01858

34. ATP:dGDP phosphotransferase, EC 2.7.4.6
   H(+) + ATP + dGDP <-> dGTP(3-) + ADP  (intracellular)
   Genes: MEALZ_0500 or MEALZ_1860 or MEALZ_3080 or MetaCyc_GJFB_504_MONOMER
   KEGG R01857

35. Deoxyguanosine 5'-triphosphate:DNA deoxynucleotidyltransferase (DNA-directed), EC 2.7.7.7
   diphosphate(3-) + DNA <-> dGTP(3-) + DNA  (intracellular)
   Genes: MEALZ_0002 or MEALZ_0386 or MEALZ_0676 or MEALZ_2021 or MEALZ_2406 or MEALZ_3032 or MEALZ_3120 or MEALZ_3403
   KEGG R00376

36. AMP:diphosphate phospho-D-ribosyltransferase, EC 2.4.2.7, 2.4.2.8
   adenine + 5-phosphoribosyl diphosphate <-> diphosphate(3-) + AMP  (intracellular)
   Genes: MEALZ_3092 or MetaCyc_GJFB_3109_MONOMER
   KEGG R00190

37. Xanthosine-5'-phosphate:ammonia ligase (AMP-forming), EC 6.3.4.1, 6.3.5.2
   2 H(+) + diphosphate(3-) + GMP(3-) + AMP <-> NH4(+) + 5'-xanthylate(2-) + ATP  (intracellular)
   Genes: MEALZ_0102 or MetaCyc_GJFB_103_MONOMER
   KEGG R01230

38. Guanine aminohydrolase, EC 3.5.4.3
   H(+) + H2O + guanine <-> NH4(+) + 9H-xanthine  (intracellular)
   Genes: MetaCyc_GJFB_3435_MONOMER
   KEGG R01676

39. XMP:pyrophosphate phosphoribosyltransferase, EC 2.4.2.22, 2.4.2.8
   9H-xanthine + 5-phosphoribosyl diphosphate <-> diphosphate(3-) + 5'-xanthylate(2-)  (intracellular)
   Genes: MEALZ_3519
   KEGG R02142

40. GMP:diphosphate 5-phospho-alpha-D-ribosyltransferase, EC 2.4.2.22, 2.4.2.7, 2.4.2.8
   guanine + 5-phosphoribosyl diphosphate <-> diphosphate(3-) + GMP(3-)  (intracellular)
   Genes: MEALZ_3519 or MEALZ_3092
   KEGG R01229

41. Guanosine 5'-monophosphate phosphohydrolase, EC 3.1.3.1, 3.1.3.2, 3.1.3.25, 3.1.3.31, 3.1.3.5, 3.1.3.6, 3.6.1.11
   guanosine + phosphate <-> GMP(3-) + H2O  (intracellular)
   Genes: MEALZ_1469 or MEALZ_2976 or MEALZ_3624 or MetaCyc_GJFB_1483_MONOMER
   KEGG R01227

42. GTP diphosphohydrolase (diphosphate-forming), EC 3.5.4.25, 3.6.1.19, 3.6.1.55, 3.6.1.8, 3.6.1.9
   H2O + GTP <-> H(+) + diphosphate(3-) + GMP(3-)  (intracellular)
   Genes: MEALZ_2381 or MEALZ_3639
   KEGG R00426

43. ATP:sulfate adenylyltransferase, EC 2.7.7.4
   H(+) + ATP + sulfate <-> diphosphate(3-) + adenosine 5'-phosphosulfate  (intracellular)
   Genes: MEALZ_2865 or MEALZ_2866 or MetaCyc_GJFB_2878_MONOMER
   KEGG R00529

44. ATP:adenylylsulfate 3'-phosphotransferase, EC 2.7.1.25
   H(+) + 3'-phosphoadenosine-5'-phosphosulfate + ADP <-> adenosine 5'-phosphosulfate + ATP  (intracellular)
   Genes: MEALZ_2757 or MEALZ_2866 or MetaCyc_GJFB_2772_MONOMER or MetaCyc_GJFB_2879_MONOMER
   KEGG R00509

45. Inosine 5'-triphosphate pyrophosphohydrolase, EC 3.6.1.-, 3.6.1.19, 3.6.1.8
   H2O + ITP(3-) <-> H(+) + diphosphate(3-) + IMP(2-)  (intracellular)
   Genes: MEALZ_2381 or MEALZ_3639
   KEGG R00720

46. Inosine 5'-monophosphate phosphohydrolase, EC 3.1.3.1, 3.1.3.31, 3.1.3.5
   inosine + phosphate <-> IMP(2-) + H2O  (intracellular)
   Genes: MEALZ_1469 or MEALZ_2976 or MEALZ_3624 or MetaCyc_GJFB_1483_MONOMER
   KEGG R01126

47. IMP:NAD+ oxidoreductase, EC 1.1.1.205
   H(+) + NADH(2-) + 5'-xanthylate(2-) <-> IMP(2-) + H2O + NAD(+)  (intracellular)
   Genes: MEALZ_0101 or MetaCyc_GJFB_102_MONOMER
   KEGG R01130

48. IMP 1,2-hydrolase (decyclizing), EC 2.1.2.3, 3.5.4.10
   IMP(2-) + H2O <-> 5-formamido-1-(5-phospho-D-ribosyl)imidazole-4-carboxamide(2-)  (intracellular)
   Genes: MEALZ_2305 or MetaCyc_GJFB_2323_MONOMER
   KEGG R01127

49. 10-Formyltetrahydrofolate:5'-phosphoribosyl-5-amino-4-imidazolecarboxamide formyltransferase, EC 2.1.2.3
   10-formyltetrahydrofolate(2-) + 5-amino-1-(5-phospho-D-ribosyl)imidazole-4-carboxamide(2-) <-> 5-formamido-1-(5-phospho-D-ribosyl)imidazole-4-carboxamide(2-) + (6S)-5,6,7,8-tetrahydrofolate  (intracellular)
   Genes: MEALZ_2305 or MEALZ_1356 or MEALZ_3224 or MetaCyc_GJFB_2323_MONOMER
   KEGG R04560

50. 5-formaminoimidazole-4-carboxamide-1-beta-D-ribofuranosyl 5'-monophosphate synthetase, EC 6.3.4.-
   ATP + 5-amino-1-(5-phospho-D-ribosyl)imidazole-4-carboxamide(2-) + formate <-> 5-formamido-1-(5-phospho-D-ribosyl)imidazole-4-carboxamide(2-) + ADP + phosphate  (intracellular)
   Genes: MEALZ_2305
   KEGG R06975

51. 10-Formyltetrahydrofolate:5'-phosphoribosylglycinamide formyltransferase, EC 2.1.2.2
   H(+) + N(2)-formyl-N(1)-(5-phospho-D-ribosyl)glycinamide(2-) + (6S)-5,6,7,8-tetrahydrofolate <-> 10-formyltetrahydrofolate(2-) + N(1)-(5-phospho-D-ribosyl)glycinamide(1-)  (intracellular)
   Genes: MEALZ_1356 or MEALZ_2305 or MEALZ_3224 or MetaCyc_GJFB_1370_MONOMER
   KEGG R04325

52. 5-Phospho-D-ribosylamine:glycine ligase (ADP-forming), EC 6.3.4.13
   H(+) + N(1)-(5-phospho-D-ribosyl)glycinamide(1-) + ADP + phosphate <-> glycine + ATP + 5-phosphonato-D-ribosylaminium(1-)  (intracellular)
   Genes: MEALZ_2306 or MetaCyc_GJFB_2324_MONOMER
   KEGG R04144

53. 5'-Inosinate phosphoribohydrolase, EC 3.2.2.12
   hypoxanthine + D-ribose 5-phosphate <-> IMP(2-) + H2O  (intracellular)
   Genes: MEALZ_3519
   KEGG R01128

54. hypoxanthine:NAD+ oxidoreductase, EC 1.1.1.204, 1.17.1.4
   H2O + hypoxanthine + NAD(+) <-> H(+) + NADH(2-) + 9H-xanthine  (intracellular)
   Genes: MEALZ_1436 or MEALZ_1437 or MetaCyc_GJFB_1450_MONOMER
   KEGG R01768

55. xanthine:NAD+ oxidoreductase, EC 1.1.1.204, 1.17.1.4
   H(+) + NADH(2-) + 7,9-dihydro-1H-purine-2,6,8(3H)-trione <-> 9H-xanthine + H2O + NAD(+)  (intracellular)
   Genes: MEALZ_1436 or MEALZ_1437
   KEGG R02103

56. Hypoxanthine:oxygen oxidoreductase, EC 1.17.1.4, 1.17.3.2, 1.2.3.11
   H2O + hypoxanthine + dioxygen <-> 9H-xanthine + hydrogen peroxide  (intracellular)
   Genes: MEALZ_1436 or MEALZ_1437
   KEGG R01769

57. Xanthine:oxygen oxidoreductase, EC 1.17.3.2
   hydrogen peroxide + 7,9-dihydro-1H-purine-2,6,8(3H)-trione <-> 9H-xanthine + H2O + dioxygen  (intracellular)
   Genes: MEALZ_1436 or MEALZ_1437
   KEGG R02107

58. Xanthosine:orthophosphate ribosyltransferase, EC 2.4.2.-, 2.4.2.1
   9H-xanthine + alpha-D-ribose 1-phosphate(2-) <-> xanthosine + phosphate  (intracellular)
   KEGG R02297

59. Xanthosine 5'-phosphate phosphohydrolase, EC 3.1.3.5
   H2O + 5'-xanthylate(2-) <-> xanthosine + phosphate  (intracellular)
   Genes: MEALZ_1469 or MEALZ_2976 or MEALZ_3624 or MetaCyc_GJFB_1483_MONOMER
   KEGG R02719

60. XTP pyrophosphohydrolase, EC 3.6.1.-, 3.6.1.19
   H(+) + diphosphate(3-) + 5'-xanthylate(2-) <-> XTP(3-) + H2O  (intracellular)
   Genes: MEALZ_3639
   KEGG R02720

61. ATP diphosphohydrolase (diphosphate-forming), EC 3.6.1.8, 6.5.1.1, 6.5.1.3
   H2O + ATP <-> H(+) + diphosphate(3-) + AMP  (intracellular)
   Genes: MEALZ_2381
   KEGG R00087

62. 2'-Deoxyinosine-5'-triphosphate pyrophosphohydrolase, EC 3.6.1.-, 3.6.1.19
   dITP + H2O <-> H(+) + diphosphate(3-) + dIMP  (intracellular)
   Genes: MEALZ_3639
   KEGG R03531

63. GTP diphosphate-lyase (cyclizing; 3',5'-cyclic-GMP-forming), EC 4.6.1.1, 4.6.1.2
   diphosphate(3-) + 3',5'-cyclic GMP(1-) <-> GTP  (intracellular)
   Genes: MEALZ_0047 or MEALZ_3076
   KEGG R00434

64. 1-(5'-Phosphoribosyl)-5-amino-4-imidazolecarboxamide:pyrophosphate phosphoribosyltransferase, EC 2.4.2.7
   5-phosphoribosyl diphosphate + 5-amino-4-imidazolecarboxyamide <-> diphosphate(3-) + 5-amino-1-(5-phospho-D-ribosyl)imidazole-4-carboxamide(2-)  (intracellular)
   Genes: MEALZ_3092
   KEGG R04378

65. 1-(5'-Phosphoribosyl)-5-amino-4-(N-succinocarboxamide)-imidazole AMP-lyase, EC 4.3.2.2
   (2S)-2-[5-amino-1-(5-O-phosphonato-beta-D-ribosyl)imidazole-4-carboxamido]succinate <-> 5-amino-1-(5-phospho-D-ribosyl)imidazole-4-carboxamide(2-) + fumarate(2-)  (intracellular)
   Genes: MEALZ_2596 or MetaCyc_GJFB_2608_MONOMER
   KEGG R04559

66. guanosine-3',5'-bis(diphosphate) 3'-diphosphohydrolase, EC 3.1.7.2
   H(+) + guanosine 3',5'-bis(diphosphate) + H2O <-> diphosphate(3-) + GDP(2-)  (intracellular)
   Genes: MetaCyc_GJFB_3575_MONOMER
   KEGG R00336

67. ATP:GDP phosphotransferase, EC 2.7.4.6, 2.7.4.8
   H(+) + GTP + ADP <-> ATP + GDP(2-)  (intracellular)
   Genes: MEALZ_0500 or MEALZ_1860 or MEALZ_3080 or MetaCyc_GJFB_504_MONOMER
   KEGG R00330

68. GTP phosphohydrolase, EC 3.6.1.15, 3.6.1.3, 3.6.1.5, 3.6.5.-, 3.6.5.1, 3.6.5.2, 3.6.5.3, 3.6.5.4, 3.6.5.5, 3.6.5.6, 3.6.5.n1
   H(+) + H2O + GTP <-> H(+) + GDP(2-) + phosphate  (intracellular)
   Genes: MetaCyc_GJFB_3611_MONOMER
   KEGG R00335

69. ATP:D-ribose-5-phosphate diphosphotransferase, EC 2.7.6.1
   H(+) + AMP + 5-phosphoribosyl diphosphate <-> ATP + D-ribose 5-phosphate  (intracellular)
   Genes: MEALZ_3129 or MEALZ_3369 or MetaCyc_GJFB_3146_MONOMER or MetaCyc_GJFB_3389_MONOMER
   KEGG R01049

70. D-Ribose 1,5-phosphomutase, EC 5.4.2.2, 5.4.2.7
   alpha-D-ribose 1-phosphate(2-) <-> D-ribose 5-phosphate  (intracellular)
   Genes: MEALZ_0132 or MEALZ_1221
   KEGG R01057

71. ADP-ribose ribophosphohydrolase, EC 3.6.1.-, 3.6.1.13, 3.6.1.21, 3.6.1.53
   H2O + ADP-D-ribose <-> 2 H(+) + AMP + D-ribose 5-phosphate  (intracellular)
   Genes: MEALZ_1895 or MEALZ_3958 or MetaCyc_GJFB_1912_MONOMER
   KEGG R01054

72. 1-(5-Phosphoribosyl)-5-amino-4-carboxyimidazole:L-aspartate ligase (ADP-forming), EC 6.3.2.6
   H(+) + (2S)-2-[5-amino-1-(5-O-phosphonato-beta-D-ribosyl)imidazole-4-carboxamido]succinate + ADP + phosphate <-> ATP + L-aspartate(1-) + 5-amino-1-(5-phosphonato-D-ribosyl)imidazole-4-carboxylate  (intracellular)
   Genes: MEALZ_0128 or MetaCyc_GJFB_131_MONOMER
   KEGG R04591

73. 5-carboxyamino-1-(5-phospho-D-ribosyl)imidazole carboxymutase, EC 5.4.99.18
   5-amino-1-(5-phosphonato-D-ribosyl)imidazole-4-carboxylate <-> 5-carboxylatoamino-1-(5-O-phosphonato-D-ribosyl)imidazole(3-)  (intracellular)
   Genes: MEALZ_1364
   KEGG R07405

74. ATP:ADP phosphatransferase, EC 2.4.2.12, 2.7.4.6, 3.6.4.10
   ATP + ADP <-> ATP + ADP  (intracellular)
   Genes: MEALZ_0500 or MEALZ_1860 or MEALZ_3080
   KEGG R00124

75. ATP:AMP phosphotransferase, EC 2.7.4.3
   AMP + ATP <-> 2 ADP  (intracellular)
   Genes: MEALZ_3530 or MetaCyc_GJFB_3552_MONOMER
   KEGG R00127

76. ATP:adenosine 5'-phosphotransferase, EC 2.7.1.20, 2.7.1.74
   H(+) + AMP + ADP <-> adenosine + ATP  (intracellular)
   Genes: MEALZ_2382 or MEALZ_1469 or MEALZ_2976 or MEALZ_3624
   KEGG R00185

77. Adenosine 5'-monophosphate phosphohydrolase, EC 3.1.3.1, 3.1.3.2, 3.1.3.31, 3.1.3.5, 3.1.3.6, 3.6.1.11, 3.6.1.5, 3.6.1.9
   adenosine + phosphate <-> AMP + H2O  (intracellular)
   Genes: MEALZ_1469 or MEALZ_2976 or MEALZ_3624 or MEALZ_2382 or MetaCyc_GJFB_1483_MONOMER or MetaCyc_GJFB_2990_MONOMER
   KEGG R00183

78. Adenosine:phosphate alpha-D-ribosyltransferase, EC 2.4.2.1, 2.4.2.28
   adenosine + phosphate <-> adenine + alpha-D-ribose 1-phosphate(2-)  (intracellular)
   KEGG R01561

79. guanosine:phosphate alpha-D-ribosyltransferase, EC 2.4.2.1, 2.4.2.15
   guanine + alpha-D-ribose 1-phosphate(2-) <-> guanosine + phosphate  (intracellular)
   KEGG R02147

80. ATP:IDP phosphotransferase, EC 2.7.4.6
   H(+) + ATP + IDP <-> ITP(3-) + ADP  (intracellular)
   Genes: MEALZ_0500
   KEGG R00722

81. guanosine 3'-diphosphate 5'-triphosphate 5'-phosphohydrolase, EC 3.6.1.11, 3.6.1.40
   2 H(+) + guanosine 3',5'-bis(diphosphate) + phosphate <-> H(+) + guanosine 3'-diphosphate 5'-triphosphate + H2O  (intracellular)
   Genes: MEALZ_2669 or MetaCyc_GJFB_2686_MONOMER
   KEGG R03409

82. ATP:GTP 3'-diphosphotransferase, EC 2.7.6.5
   H(+) + AMP + guanosine 3'-diphosphate 5'-triphosphate <-> ATP + GTP  (intracellular)
   Genes: MEALZ_0385 or MetaCyc_GJFB_389_MONOMER
   KEGG R00429

83. P1,P4-bis(5'-adenosyl)-tetraphosphate nucleotidebisphosphohydrolase, EC 3.6.1.41
   2 H(+) + 2 ADP <-> P(1),P(4)-bis(5'-adenosyl) tetraphosphate(4-) + H2O  (intracellular)
   Genes: MEALZ_3839
   KEGG R00125

84. ATP phosphohydrolase, EC 3.6.3.6
   H2O + ATP <-> H(+) + ADP + phosphate  (intracellular)
   Genes: MEALZ_2381 or MEALZ_1651 or MEALZ_1652 or MEALZ_1653 or MEALZ_1654 or MEALZ_1655 or MEALZ_1657 or MetaCyc_GJFB_1197_MONOMER or MetaCyc_GJFB_2308_MONOMER or MetaCyc_GJFB_802_MONOMER or MetaCyc_GJFB_282_MONOMER or MetaCyc_GJFB_315_MONOMER or MetaCyc_GJFB_1078_MONOMER or MetaCyc_GJFB_1581_MONOMER or MetaCyc_GJFB_3506_MONOMER or MetaCyc_GJFB_3920_MONOMER
   KEGG R00086

85. ATP:dIDP phosphotransferase, EC 2.7.4.6
   dIDP + ATP <-> dITP + ADP  (intracellular)
   Genes: MEALZ_0500
   KEGG R03530

Genes: MEALZ_1860, MEALZ_3080, MEALZ_0500, MEALZ_1836, MetaCyc_GJFB_1877_MONOMER, MetaCyc_GJFB_3098_MONOMER, MEALZ_3129, MEALZ_3369, MetaCyc_GJFB_3146_MONOMER, MetaCyc_GJFB_3389_MONOMER, MEALZ_0132, MEALZ_1221, MEALZ_0302, MetaCyc_GJFB_304_MONOMER, MEALZ_1489, MetaCyc_GJFB_1503_MONOMER, MEALZ_2306, MetaCyc_GJFB_2324_MONOMER, MEALZ_1356, MEALZ_2305, MEALZ_3224, MetaCyc_GJFB_1370_MONOMER, MEALZ_3417, MetaCyc_GJFB_3438_MONOMER, MetaCyc_GJFB_2323_MONOMER, MEALZ_2596, MetaCyc_GJFB_2608_MONOMER, MEALZ_0128, MetaCyc_GJFB_131_MONOMER, MEALZ_0937, MEALZ_0047, MEALZ_3076, MetaCyc_GJFB_47_MONOMER, MetaCyc_GJFB_3094_MONOMER, MetaCyc_GJFB_3341_MONOMER, MEALZ_3328, MEALZ_3359, MEALZ_3360, MEALZ_3550, MEALZ_0002, MEALZ_0386, MEALZ_0676, MEALZ_2021, MEALZ_2406, MEALZ_3032, MEALZ_3120, MEALZ_3403, MetaCyc_GJFB_504_MONOMER, MEALZ_3530, MetaCyc_GJFB_3552_MONOMER, MEALZ_3058, MetaCyc_GJFB_3076_MONOMER, MEALZ_1469, MEALZ_2976, MEALZ_3624, MEALZ_2382, MetaCyc_GJFB_1483_MONOMER, MetaCyc_GJFB_2990_MONOMER, MEALZ_3092, MetaCyc_GJFB_3109_MONOMER, MEALZ_1438, MetaCyc_GJFB_1452_MONOMER, MEALZ_0101, MetaCyc_GJFB_102_MONOMER, MEALZ_0102, MetaCyc_GJFB_103_MONOMER, MEALZ_3519, MEALZ_0371, MetaCyc_GJFB_375_MONOMER, MEALZ_1770, MEALZ_1771, MEALZ_1772, MetaCyc_GJFB_1786_MONOMER, MetaCyc_GJFB_1787_MONOMER, MetaCyc_GJFB_1788_MONOMER, MEALZ_2669, MetaCyc_GJFB_2686_MONOMER, MEALZ_0385, MetaCyc_GJFB_389_MONOMER, MEALZ_3839, MEALZ_2865, MEALZ_2866, MetaCyc_GJFB_2878_MONOMER, MEALZ_2757, MetaCyc_GJFB_2772_MONOMER, MetaCyc_GJFB_2879_MONOMER, MEALZ_1436, MEALZ_1437, MetaCyc_GJFB_1450_MONOMER, MEALZ_1778, MetaCyc_GJFB_1794_MONOMER, MEALZ_2381, MEALZ_3639, MEALZ_1651, MEALZ_1652, MEALZ_1653, MEALZ_1654, MEALZ_1655, MEALZ_1657, MetaCyc_GJFB_1197_MONOMER, MetaCyc_GJFB_2308_MONOMER, MetaCyc_GJFB_802_MONOMER, MetaCyc_GJFB_282_MONOMER, MetaCyc_GJFB_315_MONOMER, MetaCyc_GJFB_1078_MONOMER, MetaCyc_GJFB_1581_MONOMER, MetaCyc_GJFB_3506_MONOMER, MetaCyc_GJFB_3920_MONOMER, MEALZ_1895, MEALZ_3958, MetaCyc_GJFB_1912_MONOMER, MEALZ_1365, MEALZ_1364, MetaCyc_GJFB_3611_MONOMER, MetaCyc_GJFB_3575_MONOMER, MetaCyc_GJFB_3435_MONOMER, MetaCyc_GJFB_1378_MONOMER, MetaCyc_GJFB_1379_MONOMER